Lreu_ra_me (Lactobacillus_reuteri_MM41A_GEM): bisabolene biosynthesis (engineered)
Organism: Limosilactobacillus reuteri
3 reactions and 2 genes.

1. isopentenyl-diphosphate Delta-isomerase;isopentenyl-diphosphate delta-isomerase;isopentenyl diphosphate isomerase;isopentenyl pyrophosphate isomerase;IPP isomerase (IPPISOM-RXN)
   isopentenyl diphosphate ⇌ dimethylallyl diphosphate  (unknownCompartment1)
   Genes: MBLCLPDI_00999

2. geranyl pyrophosphate synthase;dimethylallyltransferase;geranylpyrophosphate synthase;geranyl diphosphate synthase;dimethylallyltranstransferase (GPPSYN-RXN)
   dimethylallyl diphosphate + isopentenyl diphosphate → geranyl diphosphate + diphosphate  (unknownCompartment1)
   Genes: MBLCLPDI_01313

3. farnesyl diphosphate synthase;omega,E,E-farnesyl diphosphate synthase;farnesyl pyrophosphate synthase (FPPSYN-RXN)
   isopentenyl diphosphate + geranyl diphosphate → (2E,6E)-farnesyl diphosphate + diphosphate  (unknownCompartment1)
   Genes: MBLCLPDI_01313